Cardiolipin Biosynthesis CL(i-13:0/a-25:0/i-12:0/a-21:0) (SMP0056673, PW057591)

Organism: Homo sapiens
Category: Disease

Description
Cardiolipin (CL) is an important component of the inner mitochondrial membrane where it constitutes about 20% of the total lipid composition. It is essential for the optimal function of numerous enzymes that are involved in mitochondrial energy metabolism. (Wikipedia) Cardiolipin biosynthesis occurs mainly in the mitochondria, but there also exists an alternative synthesis route for CDP-diacylglycerol that takes place in the endoplasmic reticulum. This second route may supplement this pathway. All membrane-localized enzymes are coloured dark green in the image. First, dihydroxyacetone phosphate (or glycerone phosphate) from glycolysis is used by the cytosolic enzyme glycerol-3-phosphate dehydrogenase [NAD(+)] to synthesize sn-glycerol 3-phosphate. Second, the mitochondrial outer membrane enzyme glycerol-3-phosphate acyltransferase esterifies an acyl-group to the sn-1 position of sn-glycerol 3-phosphate to form 1-acyl-sn-glycerol 3-phosphate (lysophosphatidic acid or LPA). Third, the enzyme 1-acyl-sn-glycerol-3-phosphate acyltransferase converts LPA into phosphatidic acid (PA or 1,2-diacyl-sn-glycerol 3-phosphate) by esterifying an acyl-group to the sn-2 position of the glycerol backbone. PA is then transferred to the inner mitochondrial membrane to continue cardiolipin synthesis. Fourth, magnesium-dependent phosphatidate cytidylyltransferase catalyzes the conversion of PA into CDP-diacylglycerol. Fifth, CDP-diacylglycerol--glycerol-3-phosphate 3-phosphatidyltransferase synthesizes phosphatidylglycerophosphate (PGP). Sixth, phosphatidylglycerophosphatase and protein-tyrosine phosphatase dephosphorylates PGP to form phosphatidylglycerol (PG). Last, cardiolipin synthase catalyzes the synthesis of cardiolipin by transferring a phosphatidyl group from a second CDP-diacylglycerol to PG. It requires a divalent metal cation cofactor. Newly synthesized cardiolipins undergo remodeling, a process carried out by the enzyme tafazzin. A mutated tafazzin gene disrupts this post-synthetic remodeling and causes Barth syndrome (BTHS), an X-linked human disease (PMID: 16973164). BTHS patients seem to lack acyl specificity and consequently, many potential cardiolipin species can exist (PMID: 16226238).

Reactions and transport
1. NADH + Dihydroxyacetone phosphate + Hydrogen Ion => NAD + Glycerol 3-phosphate; catalysed by Glycerol-3-phosphate dehydrogenase [NAD(+)], cytoplasmic (GPD1)
2. Isotridecanoyl-CoA + Glycerol 3-phosphate => Coenzyme A + LPA(i-13:0/0:0); catalysed by Glycerol-3-phosphate acyltransferase 1, mitochondrial (GPAM)
3. LPA(i-13:0/0:0) + Anteisopentacosanoyl-CoA => Coenzyme A + PA(i-13:0/a-25:0); catalysed by 1-acyl-sn-glycerol-3-phosphate acyltransferase epsilon (AGPAT5)
4. Cytidine triphosphate + PA(i-13:0/a-25:0) => CDP-DG(i-13:0/a-25:0) + Pyrophosphate; catalysed by Phosphatidate cytidylyltransferase 2 (CDS2); EC 2.7.7.41
5. CDP-DG(i-13:0/a-25:0) + Glycerol 3-phosphate => Cytidine monophosphate + PGP(i-13:0/a-25:0); catalysed by CDP-diacylglycerol--glycerol-3-phosphate 3-phosphatidyltransferase, mitochondrial (PGS1); EC 2.7.8.5
6. Water + PGP(i-13:0/a-25:0) => PG(i-13:0/a-25:0) + Phosphate; catalysed by Phosphatidylglycerophosphatase and protein-tyrosine phosphatase 1 (PTPMT1)
7. CDP-DG(i-12:0/a-21:0) + PG(i-13:0/a-25:0) => Cytidine monophosphate + CL(i-13:0/a-25:0/i-12:0/a-21:0); catalysed by Cardiolipin synthase (CRLS1)

Linked pathways
Glycolysis via Dihydroxyacetone phosphate

Proteins
Phosphatidate cytidylyltransferase 2 (CDS2, O95674); Cardiolipin synthase (CRLS1, Q9UJA2); CDP-diacylglycerol--glycerol-3-phosphate 3-phosphatidyltransferase, mitochondrial (PGS1, Q32NB8); Glycerol-3-phosphate acyltransferase 1, mitochondrial (GPAM, Q9HCL2); Glycerol-3-phosphate dehydrogenase [NAD(+)], cytoplasmic (GPD1, P21695); Phosphatidylglycerophosphatase and protein-tyrosine phosphatase 1 (PTPMT1, Q8WUK0); 1-acyl-sn-glycerol-3-phosphate acyltransferase epsilon (AGPAT5, Q9NUQ2)

Metabolites
Anteisopentacosanoyl-CoA; CDP-DG(i-12:0/a-21:0); CDP-DG(i-13:0/a-25:0); CL(i-13:0/a-25:0/i-12:0/a-21:0); Coenzyme A; Cytidine monophosphate; Cytidine triphosphate; Dihydroxyacetone phosphate; Glycerol 3-phosphate; Hydrogen Ion; Isotridecanoyl-CoA; LPA(i-13:0/0:0); NAD; NADH; PA(i-13:0/a-25:0); PG(i-13:0/a-25:0); PGP(i-13:0/a-25:0); Phosphate; Pyrophosphate; Water

References
PMID 16678169, PMID 21173190, PMID 22409430, PMID 18238778, PMID 16460752, PMID 24549054, PMID 7772607, PMID 14702039, PMID 17974005